One subsystem of EMBL GEMs Staphylococcus haemolyticus JCSC1435, a genome-scale metabolic model of Staphylococcus haemolyticus JCSC1435: 5 reactions.
The model file names no subsystems; reactions are grouped by the subsystem or pathway that their identifiers have in BiGG, VMH, KEGG or MetaCyc, so a group may be only a fragment of its pathway.

1. Ketogluconate transport via diffusion  extracellular to periplasm
   2-Dehydro-D-gluconate [extracellular space] ⇌ 2-Dehydro-D-gluconate [periplasm]

2. 3OXOADPt LPAREN ex RPAREN
   3-Oxoadipate [extracellular space] ⇌ 3-Oxoadipate [periplasm]

3. Adenosine transport via diffusion (extracellular to periplasm)
   Adenosine [extracellular space] ⇌ Adenosine [periplasm]

4. Catechol transport via diffusion  extracellular to periplasm
   Catechol [extracellular space] ⇌ Catechol [periplasm]

5. Uridine transport via diffusion (extracellular to periplasm)
   Uridine [extracellular space] ⇌ Uridine [periplasm]

Subsystem: Transport, Outer Membrane